Threonine and Lysine Metabolism in Escherichia coli (genome 562.48216)
Subsystem of BiGGr 562_48216, a genome-scale metabolic model of Escherichia coli (genome 562.48216). It holds 19 reactions and 24 genes.
The model file names no subsystems; reactions are grouped by the subsystem or pathway that their identifiers have in BiGG, VMH, KEGG or MetaCyc, so a group may be only a fragment of its pathway.

1. succinyl-diaminopimelate desuccinylase (SDPDS), EC 3.5.1.18
   water + N-(3-carboxylatopropionyl)-LL-2,6-diaminopimelate(2-) -> (2S,6S)-2,6-diaminopimelic acid dizwitterion + succinate(2-)  (cytosol)
   Genes: DMHIMHME_01323
   Rhea 22608

2. diaminopimelate epimerase (DAPE), EC 5.1.1.7
   (2S,6S)-2,6-diaminopimelic acid dizwitterion <-> meso-2,6-diaminopimelic acid dizwitterion  (cytosol)
   Genes: DMHIMHME_04694
   Rhea 15393

3. diaminopimelate decarboxylase (DAPDC), EC 4.1.1.20
   meso-2,6-diaminopimelic acid dizwitterion + hydron -> carbon dioxide + L-lysinium(1+)  (cytosol)
   Genes: DMHIMHME_00972
   Rhea 15101

4. lysine 2,3-aminomutase (LYSAM), EC 5.4.3.2
   L-lysinium(1+) <-> (3S)-3,6-diammoniohexanoate  (cytosol)
   Genes: DMHIMHME_04297
   Rhea 19177

5. lysine decarboxylase (LYSDC), EC 4.1.1.18
   hydron + L-lysinium(1+) -> cadaverine(2+) + carbon dioxide  (cytosol)
   Genes: DMHIMHME_03785 or DMHIMHME_04312
   Rhea 22352

6. homoserine kinase (HSK), EC 2.7.1.39
   ATP(4-) + L-homoserine -> ADP(3-) + hydron + O-phosphonato-L-homoserine(2-)  (cytosol)
   Genes: DMHIMHME_03979
   Rhea 13985

7. aspartate kinase (ASPK), EC 2.7.2.4
   L-aspartate(1-) + ATP(4-) <-> 4-phosphonato-L-aspartic acid(2-) + ADP(3-)  (cytosol)
   Genes: DMHIMHME_03980 or DMHIMHME_04545 or DMHIMHME_04450
   Rhea 23776

8. aspartate-semialdehyde dehydrogenase (ASAD), EC 1.2.1.11
   L-aspartic acid 4-semialdehyde + NADP(3-) + hydrogenphosphate <-> 4-phosphonato-L-aspartic acid(2-) + hydron + NADPH(4-)  (cytosol)
   Genes: DMHIMHME_00287
   Rhea 24284

9. dihydrodipicolinate reductase (NADPH) (DHDPRy), EC 1.3.1.26
   (S)-2,3-dihydrodipicolinate(2-) + hydron + NADPH(4-) -> NADP(3-) + (S)-2,3,4,5-tetrahydrodipicolinate(2-)  (cytosol)
   Genes: DMHIMHME_03951

10. homoserine dehydrogenase (NADPH) (HSDy), EC 1.1.1.3
   L-homoserine + NADP(3-) <-> L-aspartic acid 4-semialdehyde + hydron + NADPH(4-)  (cytosol)
   Genes: DMHIMHME_04545 or DMHIMHME_03980
   Rhea 15761

11. dihydrodipicolinate synthase (DHDPS)
   L-aspartic acid 4-semialdehyde + pyruvate -> (S)-2,3-dihydrodipicolinate(2-) + 2 water + hydron  (cytosol)
   Genes: DMHIMHME_01315
   Rhea 14845

12. L-allo-threonine dehydrogenase (ATHRDHr), EC 1.1.1.381
   L-allothreonine zwitterion + NADP(3-) <-> L-2-amino-3-oxobutanoic acid + hydron + NADPH(4-)  (cytosol)
   Genes: DMHIMHME_02286
   Rhea 30055

13. L-2-amino-3-oxobutanoate decarboxylation (spontaneous) (AOBUTDs), EC 1.1.1.381
   L-2-amino-3-oxobutanoic acid + hydron -> ammonioacetone + carbon dioxide  (cytosol)
   Genes: none (spontaneous)
   Rhea 25653

14. aminopropanol dehydrogenase reversible (APPLDHr), EC 1.1.1.75, 2.3.1.37
   ammonioacetone + hydron + NADH(2-) <-> (2R)-2-hydroxypropylammonium + NAD(1-)  (cytosol)
   Genes: DMHIMHME_04538
   Rhea 16517

15. tetrahydrodipicolinate succinylase (THDPS), EC 2.3.1.117
   water + succinyl-CoA(5-) + (S)-2,3,4,5-tetrahydrodipicolinate(2-) -> coenzyme A(4-) + L-2-succinylamino-6-oxoheptanedioate(3-)  (cytosol)
   Genes: DMHIMHME_03806
   Rhea 17325

16. succinyldiaminopimelate transaminase (SDPTA), EC 2.6.1.17
   2-oxoglutarate(2-) + N-(3-carboxylatopropionyl)-LL-2,6-diaminopimelate(2-) <-> L-glutamate(1-) + L-2-succinylamino-6-oxoheptanedioate(3-)  (cytosol)
   Genes: DMHIMHME_00356 or DMHIMHME_02112 or DMHIMHME_01185 or DMHIMHME_03042
   Rhea 11960

17. phospho-L-threonine phosphatase (periplasmic) (PTHRpp), EC 3.1.3
   water + O-phosphonato-L-threonine(2-) -> hydrogenphosphate + L-threonine zwitterion  (periplasm)
   Genes: DMHIMHME_04406 or DMHIMHME_03592
   Rhea 30579

18. L-allo-Threonine Aldolase (THRA2)
   L-allothreonine zwitterion -> acetaldehyde + glycine  (cytosol)
   Genes: DMHIMHME_01256 or DMHIMHME_03127
   Rhea 26209

19. Threonine aldolase (THRA), EC 4.1.2.48, 4.1.2.5
   L-threonine zwitterion -> acetaldehyde + glycine  (cytosol)
   Genes: DMHIMHME_01256 or DMHIMHME_03127
   Rhea 19625